Glutamate metabolism in an organism or community that the file does not name
Subsystem of SRR9220016.asm1 (Gibbons-Lab/2021_microbiome_course_data), a genome-scale metabolic model of an organism or community that the file does not name. It holds 9 reactions and 21 genes.
The model file names no subsystems; reactions are grouped by the subsystem or pathway that their identifiers have in BiGG, VMH, KEGG or MetaCyc, so a group may be only a fragment of its pathway.

reaction | equation | compartment | EC | gene rule | PMID
Glutaminase | L-Glutamine + H2O → L-Glutamate + Ammonium | periplasm | 1.4.1.13, 1.4.7.1, 3.5.1.2, 3.5.1.38, 4.3.3.6, 6.3.4.2, 6.3.5.2, 6.3.5.4, 6.3.5.5 | k141_40_204 or k141_51_189 | -
UDP N acetylglucosamine diphosphorylase | N-Acetyl-D-glucosamine 1-phosphate + H+ + UTP ⇌ Diphosphate + UDP-N-acetyl-D-galactosamine | cytosol | 2.7.7.23 | k141_61_26 | -
Glutamine synthetase | ATP + L-Glutamate + Ammonium → ADP + L-Glutamine + H+ + Phosphate | cytosol | 6.3.1.2 | k141_106_4 or k141_74_134 | -
Glutaminase | L-Glutamine + H2O → L-Glutamate + Ammonium | cytosol | 1.4.1.13, 1.4.7.1, 3.5.1.2, 3.5.1.38, 4.3.3.6, 6.3.4.2, 6.3.5.2, 6.3.5.4, 6.3.5.5 | k141_104_201 or k141_104_242 or k141_110_11 or k141_40_160 or k141_45_23 or k141_51_189 or k141_90_208 or k141_90_209 | -
Glutamate Decarboxylase | L-Glutamate + H+ → 4-Aminobutanoate + CO2 | cytosol | 4.1.1.15 | k141_3_1 or k141_51_209 | -
Glutamate dehydrogenase  NAD | L-Glutamate + H2O + NAD+ ⇌ 2-Oxoglutarate + H+ + NADH + Ammonium | cytosol | 1.4.1.2, 1.4.1.3, 1.4.1.4 | k141_40_209 | -
Glutamate dehydrogenase (NADP) | L-Glutamate + H2O + NADP+ ⇌ 2-Oxoglutarate + H+ + NADPH + Ammonium | cytosol | 1.4.1.13, 1.4.1.3, 1.4.1.4 | k141_40_209 or (k141_109_54 and k141_109_55) | -
Glutamate synthase  NADH2 | 2-Oxoglutarate + L-Glutamine + H+ + NADH → 2 L-Glutamate + NAD+ | cytosol | 1.4.1.14 | k141_104_201 or k141_109_55 or k141_40_348 or (k141_109_54 and k141_109_55) or (k141_109_55 and k141_35_168 and k141_51_458) | -
Glutamate synthase (NADPH) | 2-Oxoglutarate + L-Glutamine + H+ + NADPH → 2 L-Glutamate + NADP+ | cytosol | 1.4.1.13 | k141_104_201 or k141_109_54 or k141_109_55 or k141_40_348 or (k141_109_54 and k141_109_55) or (k141_109_55 and k141_51_277) | -

Genes: k141_106_4, k141_74_134, k141_3_1, k141_51_209, k141_40_209, k141_109_54, k141_109_55, k141_104_201, k141_104_242, k141_110_11, k141_40_160, k141_45_23, k141_51_189, k141_90_208, k141_90_209, k141_40_204, k141_40_348, k141_35_168, k141_51_458, k141_51_277, k141_61_26